One subsystem of Oscillatoria-nigro-viridis (paromita98/RECONSTRUCTION-OF-GENOME-SCALE-METABOLIC-MODEL), a genome-scale metabolic model of an organism or community that the file does not name: 27 reactions and 9 genes.

- H2O + D-fructose-1,6-bisphosphate -> Phosphate + D-fructose-6-phosphate in the cytosol. D-Fructose-1,6-bisphosphate 1-phosphohydrolase (EC 3.1.3.11), encoded by NC_019729_1_3284662_3285645 or NC_019729_1_4993800_4994834.
- D-fructose-6-phosphate + Glyceraldehyde3-phosphate <-> D-Xylulose5-phosphate + D-Erythrose4-phosphate in the cytosol. D-Fructose 6-phosphate:D-glyceraldehyde-3-phosphate glycolaldehyde transferase (EC 2.2.1.1), encoded by NC_019729_1_7470915_7468918.
- D-Ribulose5-phosphate <-> D-Xylulose5-phosphate in the cytosol. D-Ribulose-5-phosphate 3-epimerase (EC 5.1.3.1), encoded by NC_019729_1_7405160_7404474.
- Glyceraldehyde3-phosphate + Sedoheptulose7-phosphate <-> ribose-5-phosphate + D-Xylulose5-phosphate in the cytosol. Sedoheptulose-7-phosphate:D-glyceraldehyde-3-phosphate glycolaldehyde transferase (EC 2.2.1.1), encoded by NC_019729_1_7470915_7468918.
- ribose-5-phosphate <-> D-Ribulose5-phosphate in the cytosol. D-ribose-5-phosphate aldose-ketose-isomerase (EC 5.3.1.6), no gene assigned.
- ATP + D-Ribulose5-phosphate -> H+ + D-Ribulose 1,5-bisphosphate + ADP in the cytosol. ATP:D-ribulose-5-phosphate 1-phosphotransferase (EC 2.7.1.19), encoded by NC_019729_1_7005259_7006260.
- H2O + CO2 + D-Ribulose 1,5-bisphosphate -> 2 H+ + 2 3-Phosphoglycerate in the cytosol. 3-phospho-D-glycerate carboxy-lyase (dimerizing; D-ribulose-1,5-bisphosphate-forming) (EC 4.1.1.39), encoded by NC_019729_1_6951562_6952968.
- 3-Phosphoglycerate + ATP <-> ADP + 1,3-Bisphospho-D-glycerate in the cytosol. ATP:3-phospho-D-glycerate 1-phosphotransferase (EC 2.7.2.3), encoded by NC_019729_1_4608860_4607667.
- H+ + NADPH + 1,3-Bisphospho-D-glycerate -> Phosphate + NADP + Glyceraldehyde3-phosphate in the cytosol. D-Glyceraldehyde-3-phosphate:NADP+ oxidoreductase(phosphorylating) (EC 1.2.1.13), no gene assigned.
- Glyceraldehyde3-phosphate <-> Glycerone-phosphate in the cytosol. D-glyceraldehyde-3-phosphate aldose-ketose-isomerase (EC 5.3.1.1), encoded by NC_019729_1_1520301_1519579.
- D-fructose-1,6-bisphosphate <-> Glycerone-phosphate + Glyceraldehyde3-phosphate in the cytosol. D-fructose-1,6-bisphosphate D-glyceraldehyde-3-phosphate-lyase (glycerone-phosphate-forming) (EC 4.1.2.13, 4.1.2.7), encoded by NC_019729_1_2340073_2341128.
- Sedoheptulose 1,7-bisphosphate <-> Glycerone-phosphate + D-Erythrose4-phosphate in the cytosol. Sedoheptulose 1,7-bisphosphate D-glyceraldehyde-3-phosphate-lyase (EC 4.1.2.13, 4.1.2.7), encoded by NC_019729_1_2340073_2341128.
- D-fructose-1-phosphate <-> Glycerone-phosphate + D-Glyceraldehyde in the cytosol. D-Fructose 1-phosphate D-glyceraldehyde-3-phosphate-lyase (EC 4.1.2.13, 4.1.2.7), encoded by NC_019729_1_2340073_2341128.
- 1,6-di-O-phosphonato-beta-D-fructofuranose <-> Glycerone-phosphate + Glyceraldehyde3-phosphate in the cytosol. beta-D-fructose-1,6-bisphosphate D-glyceraldehyde-3-phosphate-lyase (glycerone-phosphate-forming) (EC 4.1.2.13, 4.1.2.7), encoded by NC_019729_1_2340073_2341128.
- TPP + D-Xylulose5-phosphate <-> Glyceraldehyde3-phosphate + 2-(1,2-Dihydroxyethyl)-TPP in the cytosol. D-xylulose-5-phosphate:thiamin diphosphate glycolaldehydetransferase (EC 2.2.1.1), encoded by NC_019729_1_7470915_7468918.
- Glyceraldehyde3-phosphate + Sedoheptulose7-phosphate <-> D-Xylulose5-phosphate + alpha-D-Ribose 5-phosphate in the cytosol. Sedoheptulose-7-phosphate:D-glyceraldehyde-3-phosphate glycolaldehyde transferase (EC 2.2.1.1), encoded by NC_019729_1_7470915_7468918.
- Glyceraldehyde3-phosphate + 6-O-phosphonato-beta-D-fructofuranose <-> D-Xylulose5-phosphate + D-Erythrose4-phosphate in the cytosol. beta-D-Fructose 6-phosphate:D-glyceraldehyde-3-phosphate glycolaldehyde transferase (EC 2.2.1.1), encoded by NC_019729_1_7470915_7468918.
- alpha-D-Ribose 5-phosphate <-> D-Ribulose5-phosphate in the cytosol. D-ribose-5-phosphate aldose-ketose-isomerase (EC 5.3.1.6), no gene assigned.
- Aminofructose 6-phosphate + alpha-D-Ribose 5-phosphate <-> Sedoheptulose7-phosphate + Iminoerythrose 4-phosphate in the cytosol. sedoheptulose-7-phosphate:D-glyceraldehyde-3-phosphate glycolaldehydetransferase (EC 2.2.1.1), encoded by NC_019729_1_7470915_7468918.
- ribose-5-phosphate + Aminofructose 6-phosphate <-> Sedoheptulose7-phosphate + Iminoerythrose 4-phosphate in the cytosol. sedoheptulose-7-phosphate:D-glyceraldehyde-3-phosphate glycolaldehydetransferase (EC 2.2.1.1), encoded by NC_019729_1_7470915_7468918.
- TPP + Sedoheptulose7-phosphate <-> ribose-5-phosphate + 2-(1,2-Dihydroxyethyl)-TPP in the cytosol. D-Sedoheptulose-7-phosphate:thiamin diphosphate glycolaldehydetransferase (EC 2.2.1.1), encoded by NC_019729_1_7470915_7468918.
- TPP + Sedoheptulose7-phosphate <-> 2-(1,2-Dihydroxyethyl)-TPP + alpha-D-Ribose 5-phosphate in the cytosol. D-Sedoheptulose-7-phosphate:thiamin diphosphate glycolaldehydetransferase (EC 2.2.1.1), encoded by NC_019729_1_7470915_7468918.
- O2 + D-Ribulose 1,5-bisphosphate -> 2 H+ + 3-Phosphoglycerate + 2-Phosphoglycolate in the cytosol. D-Ribulose 1,5-bisphosphate oxygenase (EC 4.1.1.39), encoded by NC_019729_1_6951562_6952968.
- H2O + Sedoheptulose 1,7-bisphosphate -> Phosphate + Sedoheptulose7-phosphate in the cytosol. Sedoheptulose 1,7-bisphosphate 1-phosphohydrolase (EC 3.1.3.37), encoded by NC_019729_1_4993800_4994834.
- H2O + 1,6-di-O-phosphonato-beta-D-fructofuranose -> Phosphate + 6-O-phosphonato-beta-D-fructofuranose in the cytosol. beta-D-Fructose 1,6-bisphosphate 1-phosphohydrolase (EC 3.1.3.11), encoded by NC_019729_1_3284662_3285645 or NC_019729_1_4993800_4994834.
- H2O + 1,6-di-O-phosphonato-beta-D-fructofuranose -> Phosphate + D-fructose-6-phosphate in the cytosol. Fructose-bisphosphatase (EC 3.1.3.11), encoded by NC_019729_1_3284662_3285645 or NC_019729_1_4993800_4994834.
- L-ribulose-5-phosphate <-> L-Xylulose 5-phosphate in the cytosol. Ribulose Phosphate 3 Epimerase (EC 5.1.3.1), encoded by NC_019729_1_7405160_7404474.

Subsystem: Calvin-Benson-Bassham cycle